One subsystem of YT_bin_39_pep (JianfengLiu1/Biohydrogen_GEMs_iMeta), a genome-scale metabolic model of an organism or community that the file does not name: 4 reactions and 5 genes.
The model file names no subsystems; reactions are grouped by the subsystem or pathway that their identifiers have in BiGG, VMH, KEGG or MetaCyc, so a group may be only a fragment of its pathway.

1. Acyl-CoA dehydrogenase (hexadecanoyl-CoA)
   NAD+ + Palmitoyl-CoA (n-C16:0CoA) <=> H+ + Trans-Hexadec-2-enoyl-CoA + NADH  (cytosol)
   Genes: YT_bin_39_GM001594

2. 3 hydroxyacyl CoA dehydrogenase  acetoacetyl CoA, EC 1.1.1.35
   Acetoacetyl-CoA + H+ + NADH <=> S 3 Hydroxybutyryl CoA + NAD+  (cytosol)
   Genes: YT_bin_39_GM001616

3. 3 hydroxyacyl CoA dehydratase  3 hydroxybutanoyl CoA, EC 4.2.1.150, 4.2.1.17, 4.2.1.55
   S 3 Hydroxybutyryl CoA <=> Crotonoyl-CoA + H2O  (cytosol)

4. B-ketoacyl synthetase (n-C14:0), EC 2.3.1.41
   Acetyl-CoA + 17 H+ + 6 Malonyl CoA + 12 NADPH => 6 CO2 + 7 CoA + 5 H2O + 12 NADP+ + Tetradecanoate (n-C14:0)  (cytosol)
   Genes: YT_bin_39_GM001679 and YT_bin_39_GM001681 and YT_bin_39_GM001682

Subsystem: Lipids